Oxford Tomato Core Model (corihart/Thesis_code): ammonia assimilation cycle II
Organism: an organism or community that the file does not name
4 reactions.

1. GLUTAMATE-SYNTHASE-FERREDOXIN-RXN:Glutamate synthase (ferredoxin) (GLUTAMATE_SYNTHASE_FERREDOXIN_RXN_p_00), EC 1.4.7.1
   2 Reduced_ferredoxins + 2-KETOGLUTARATE + 2 H+ + GLN -> 2 GLT + 2 Oxidized_ferredoxins  (p_00)

2. GLUTAMATE-SYNTHASE-NADH-RXN:NIL (GLUTAMATE_SYNTHASE_NADH_RXN_p_00), EC 1.4.1.14
   2-KETOGLUTARATE + GLN + H+ + NADH -> NAD + 2 GLT  (p_00)

3. GLUTAMATE-SYNTHASE-FERREDOXIN-RXN:Glutamate synthase (ferredoxin) (GLUTAMATE_SYNTHASE_FERREDOXIN_RXN_p_12), EC 1.4.7.1
   2 Reduced_ferredoxins + 2-KETOGLUTARATE + 2 H+ + GLN -> 2 GLT + 2 Oxidized_ferredoxins  (p_12)

4. GLUTAMATE-SYNTHASE-NADH-RXN:NIL (GLUTAMATE_SYNTHASE_NADH_RXN_p_12), EC 1.4.1.14
   2-KETOGLUTARATE + GLN + H+ + NADH -> NAD + 2 GLT  (p_12)